Pathway: Biosynthesis of secondary metabolites - Rhodococcus pyridinivorans SB3094 (part 1 of 3)
KEGG pathway rpy01110
Organism: Rhodococcus pyridinivorans SB3094 (Prokaryotes > Bacteria > Actinomycetota > Rhodococcus)
Projected from a reference pathway through KEGG orthologs, so not all of it need apply to this organism.
Class: Pathway map

Valine/isoleucine biosynthesis, pyruvate => valine / 2-oxobutanoate => isoleucine (module M00019, complete in this genome):
Step 1: Pyruvate <=> (S)-2-Acetolactate. (S)-2-Acetolactate + CO2 <=> 2 Pyruvate (R00226, EC 2.2.1.6). Catalysed by acetolactate synthase I/II/III large subunit: Y013_06735; acetolactate synthase I/III small subunit: Y013_06730.
Step 2: (S)-2-Acetolactate <=> 3-Hydroxy-3-methyl-2-oxobutanoic acid (R05071, EC 1.1.1.86). Catalysed by ketol-acid reductoisomerase: Y013_06725.
Step 3: 3-Hydroxy-3-methyl-2-oxobutanoic acid <=> (R)-2,3-Dihydroxy-3-methylbutanoate. (R)-2,3-Dihydroxy-3-methylbutanoate + NADP+ <=> 3-Hydroxy-3-methyl-2-oxobutanoic acid + NADPH + H+ (R04440, EC 1.1.1.86). Catalysed by ketol-acid reductoisomerase: Y013_06725.
* Alternative to steps 2-3: (S)-2-Acetolactate => (R)-2,3-Dihydroxy-3-methylbutanoate. (R)-2,3-Dihydroxy-3-methylbutanoate + NADP+ <=> (S)-2-Acetolactate + NADPH + H+ (R04439, EC 1.1.1.86). Catalysed by ketol-acid reductoisomerase: Y013_06725.
Step 4: (R)-2,3-Dihydroxy-3-methylbutanoate <=> 3-Methyl-2-oxobutanoic acid. (R)-2,3-Dihydroxy-3-methylbutanoate <=> 3-Methyl-2-oxobutanoic acid + H2O (R04441, EC 4.2.1.9). Catalysed by dihydroxy-acid dehydratase: Y013_06745, Y013_12265.
Step 5: 3-Methyl-2-oxobutanoic acid <=> L-Valine. L-Valine + 2-Oxoglutarate <=> 3-Methyl-2-oxobutanoic acid + L-Glutamate (R01214, EC 2.6.1.42). Catalysed by branched-chain amino acid aminotransferase: Y013_06030.
Step 6: New starting compound: 2-Oxobutanoate <=> (S)-2-Aceto-2-hydroxybutanoate. Pyruvate + 2-Oxobutanoate <=> (S)-2-Aceto-2-hydroxybutanoate + CO2 (R08648, EC 2.2.1.6). Catalysed by acetolactate synthase I/II/III large subunit: Y013_06735; acetolactate synthase I/III small subunit: Y013_06730.
Step 7: (S)-2-Aceto-2-hydroxybutanoate <=> (R)-3-Hydroxy-3-methyl-2-oxopentanoate (R05069, EC 1.1.1.86). Catalysed by ketol-acid reductoisomerase: Y013_06725.
Step 8: (R)-3-Hydroxy-3-methyl-2-oxopentanoate <=> (R)-2,3-Dihydroxy-3-methylpentanoate. (R)-2,3-Dihydroxy-3-methylpentanoate + NADP+ <=> (R)-3-Hydroxy-3-methyl-2-oxopentanoate + NADPH + H+ (R05068, EC 1.1.1.86). Catalysed by ketol-acid reductoisomerase: Y013_06725.
Step 9: (R)-2,3-Dihydroxy-3-methylpentanoate <=> (S)-3-Methyl-2-oxopentanoic acid. (R)-2,3-Dihydroxy-3-methylpentanoate <=> (S)-3-Methyl-2-oxopentanoic acid + H2O (R05070, EC 4.2.1.9). Catalysed by dihydroxy-acid dehydratase: Y013_06745, Y013_12265.
Step 10: (S)-3-Methyl-2-oxopentanoic acid <=> L-Isoleucine. L-Isoleucine + 2-Oxoglutarate <=> (S)-3-Methyl-2-oxopentanoic acid + L-Glutamate (R02199, EC 2.6.1.42). Catalysed by branched-chain amino acid aminotransferase: Y013_06030.

Histidine biosynthesis, PRPP => histidine (module M00026, complete in this genome):
Step 1: 5-Phospho-alpha-D-ribose 1-diphosphate <=> 1-(5-Phospho-D-ribosyl)-ATP. 1-(5-Phospho-D-ribosyl)-ATP + Diphosphate <=> ATP + 5-Phospho-alpha-D-ribose 1-diphosphate (R01071, EC 2.4.2.17). Catalysed by ATP phosphoribosyltransferase: Y013_04050.
Step 2: 1-(5-Phospho-D-ribosyl)-ATP <=> Phosphoribosyl-AMP. 1-(5-Phospho-D-ribosyl)-ATP + H2O <=> Phosphoribosyl-AMP + Diphosphate (R04035, EC 3.6.1.31). Catalysed by phosphoribosyl-ATP pyrophosphohydrolase: hisE (Y013_04045).
Step 3: Phosphoribosyl-AMP <=> 5-(5-Phospho-D-ribosylaminoformimino)-1-(5-phosphoribosyl)-imidazole-4-carboxamide. Phosphoribosyl-AMP + H2O <=> 5-(5-Phospho-D-ribosylaminoformimino)-1-(5-phosphoribosyl)-imidazole-4-carboxamide (R04037, EC 3.5.4.19). Catalysed by phosphoribosyl-AMP cyclohydrolase: Y013_05365.
Step 4: 5-(5-Phospho-D-ribosylaminoformimino)-1-(5-phosphoribosyl)-imidazole-4-carboxamide <=> N-(5'-Phospho-D-1'-ribulosylformimino)-5-amino-1-(5''-phospho-D-ribosyl)-4-imidazolecarboxamide (R04640, EC 5.3.1.16). Catalysed by phosphoribosyl isomerase A: Y013_05380.
Step 5: N-(5'-Phospho-D-1'-ribulosylformimino)-5-amino-1-(5''-phospho-D-ribosyl)-4-imidazolecarboxamide <=> D-erythro-1-(Imidazol-4-yl)glycerol 3-phosphate. N-(5'-Phospho-D-1'-ribulosylformimino)-5-amino-1-(5''-phospho-D-ribosyl)-4-imidazolecarboxamide + L-Glutamine <=> D-erythro-1-(Imidazol-4-yl)glycerol 3-phosphate + 1-(5'-Phosphoribosyl)-5-amino-4-imidazolecarboxamide + L-Glutamate (R04558, EC 4.3.2.10). Catalysed by imidazole glycerol-phosphate synthase subunit HisF: Y013_05370; imidazole glycerol-phosphate synthase subunit HisH: Y013_05400.
Step 6: D-erythro-1-(Imidazol-4-yl)glycerol 3-phosphate <=> 3-(Imidazol-4-yl)-2-oxopropyl phosphate. D-erythro-1-(Imidazol-4-yl)glycerol 3-phosphate <=> 3-(Imidazol-4-yl)-2-oxopropyl phosphate + H2O (R03457, EC 4.2.1.19). Catalysed by imidazoleglycerol-phosphate dehydratase: Y013_05415.
Step 7: 3-(Imidazol-4-yl)-2-oxopropyl phosphate <=> L-Histidinol phosphate. L-Histidinol phosphate + 2-Oxoglutarate <=> 3-(Imidazol-4-yl)-2-oxopropyl phosphate + L-Glutamate (R03243, EC 2.6.1.9). Catalysed by histidinol-phosphate aminotransferase: Y013_05420, Y013_17755.
Step 8: L-Histidinol phosphate <=> L-Histidinol. L-Histidinol phosphate + H2O <=> L-Histidinol + Orthophosphate (R03013, EC 3.1.3.15). Catalysed by histidinol-phosphatase (PHP family): Y013_25275; histidinol-phosphatase: Y013_07260.
Step 9: L-Histidinol <=> L-Histidinal. L-Histidinol + NAD+ <=> L-Histidinal + NADH + H+ (R03012, EC 1.1.1.23). Catalysed by histidinol dehydrogenase: Y013_05425.
Step 10: L-Histidinal <=> L-Histidine. L-Histidinal + H2O + NAD+ <=> L-Histidine + NADH + H+ (R01163, EC 1.1.1.23). Catalysed by histidinol dehydrogenase: Y013_05425.

C5 isoprenoid biosynthesis, non-mevalonate pathway (module M00096, complete in this genome):
Step 1: D-Glyceraldehyde 3-phosphate + Pyruvate <=> 1-Deoxy-D-xylulose 5-phosphate. Pyruvate + D-Glyceraldehyde 3-phosphate <=> 1-Deoxy-D-xylulose 5-phosphate + CO2 (R05636, EC 2.2.1.7). Catalysed by 1-deoxy-D-xylulose-5-phosphate synthase: Y013_01920.
Step 2: 1-Deoxy-D-xylulose 5-phosphate <=> 2-C-Methyl-D-erythritol 4-phosphate. 2-C-Methyl-D-erythritol 4-phosphate + NADP+ <=> 1-Deoxy-D-xylulose 5-phosphate + NADPH + H+ (R05688, EC 1.1.1.267). Catalysed by 1-deoxy-D-xylulose-5-phosphate reductoisomerase: Y013_01160.
Step 3: 2-C-Methyl-D-erythritol 4-phosphate <=> 4-(Cytidine 5'-diphospho)-2-C-methyl-D-erythritol. 2-C-Methyl-D-erythritol 4-phosphate + CTP <=> 4-(Cytidine 5'-diphospho)-2-C-methyl-D-erythritol + Diphosphate (R05633, EC 2.7.7.60). Catalysed by 2-C-methyl-D-erythritol 4-phosphate cytidylyltransferase: Y013_18855.
Step 4: 4-(Cytidine 5'-diphospho)-2-C-methyl-D-erythritol <=> 2-Phospho-4-(cytidine 5'-diphospho)-2-C-methyl-D-erythritol. 4-(Cytidine 5'-diphospho)-2-C-methyl-D-erythritol + ATP <=> 2-Phospho-4-(cytidine 5'-diphospho)-2-C-methyl-D-erythritol + ADP (R05634, EC 2.7.1.148). Catalysed by 4-diphosphocytidyl-2-C-methyl-D-erythritol kinase: Y013_21465.
Step 5: 2-Phospho-4-(cytidine 5'-diphospho)-2-C-methyl-D-erythritol <=> 2-C-Methyl-D-erythritol 2,4-cyclodiphosphate. 2-Phospho-4-(cytidine 5'-diphospho)-2-C-methyl-D-erythritol <=> 2-C-Methyl-D-erythritol 2,4-cyclodiphosphate + CMP (R05637, EC 4.6.1.12). Catalysed by 2-C-methyl-D-erythritol 2,4-cyclodiphosphate synthase: Y013_18860.
Step 6: 2-C-Methyl-D-erythritol 2,4-cyclodiphosphate <=> 1-Hydroxy-2-methyl-2-butenyl 4-diphosphate. 2-C-Methyl-D-erythritol 2,4-cyclodiphosphate + 2 Reduced ferredoxin <=> 1-Hydroxy-2-methyl-2-butenyl 4-diphosphate + H2O + 2 Oxidized ferredoxin (R08689, EC 1.17.7.1). Catalysed by (E)-4-hydroxy-3-methylbut-2-enyl-diphosphate synthase: Y013_01170. Alternatively: 1-Hydroxy-2-methyl-2-butenyl 4-diphosphate + H2O + Oxidized flavodoxin <=> 2-C-Methyl-D-erythritol 2,4-cyclodiphosphate + Reduced flavodoxin (R10859, EC 1.17.7.3). Catalysed by (E)-4-hydroxy-3-methylbut-2-enyl-diphosphate synthase: Y013_01170.
Step 7: 1-Hydroxy-2-methyl-2-butenyl 4-diphosphate <=> Isopentenyl diphosphate. 1-Hydroxy-2-methyl-2-butenyl 4-diphosphate + 2 Reduced ferredoxin + 2 H+ <=> Isopentenyl diphosphate + 2 Oxidized ferredoxin + H2O (R05884, EC 1.17.7.4). Catalysed by 4-hydroxy-3-methylbut-2-en-1-yl diphosphate reductase: Y013_21930.
Step 8: Isopentenyl diphosphate <=> Dimethylallyl diphosphate (R01123, EC 5.3.3.2). Catalysed by isopentenyl-diphosphate Delta-isomerase: Y013_17060.

Siroheme biosynthesis, glutamyl-tRNA => siroheme (module M00846, complete in this genome):
Step 1: L-Glutamyl-tRNA(Glu) <=> (S)-4-Amino-5-oxopentanoate. L-Glutamyl-tRNA(Glu) + NADPH + H+ <=> (S)-4-Amino-5-oxopentanoate + tRNA(Glu) + NADP+ (R04109, EC 1.2.1.70). Catalysed by glutamyl-tRNA reductase: Y013_09360.
Step 2: (S)-4-Amino-5-oxopentanoate <=> 5-Aminolevulinate. 5-Aminolevulinate <=> (S)-4-Amino-5-oxopentanoate (R02272, EC 5.4.3.8). Catalysed by glutamate-1-semialdehyde 2,1-aminomutase: Y013_09320.
Step 3: 5-Aminolevulinate <=> Porphobilinogen. 2 5-Aminolevulinate <=> Porphobilinogen + 2 H2O (R00036, EC 4.2.1.24). Catalysed by porphobilinogen synthase: Y013_09345.
Step 4: Porphobilinogen <=> Hydroxymethylbilane. 4 Porphobilinogen + H2O <=> Hydroxymethylbilane + 4 Ammonia (R00084, EC 2.5.1.61). Catalysed by hydroxymethylbilane synthase: Y013_09355.
Step 5: Hydroxymethylbilane <=> Uroporphyrinogen III. Hydroxymethylbilane <=> Uroporphyrinogen III + H2O (R03165, EC 4.2.1.75). Catalysed by uroporphyrinogen-III synthase: Y013_07405; uroporphyrinogen III methyltransferase / synthase: Y013_09350.
Step 6: Uroporphyrinogen III <=> Precorrin 2. 2 S-Adenosyl-L-methionine + Uroporphyrinogen III <=> 2 S-Adenosyl-L-homocysteine + Precorrin 2 (R03194, EC 2.1.1.107). Catalysed by uroporphyrin-III C-methyltransferase / precorrin-2 dehydrogenase / sirohydrochlorin ferrochelatase: Y013_01230; uroporphyrinogen III methyltransferase / synthase: Y013_09350.
Step 7: Precorrin 2 <=> Sirohydrochlorin. Precorrin 2 + NAD+ <=> Sirohydrochlorin + NADH + H+ (R03947, EC 1.3.1.76). Catalysed by uroporphyrin-III C-methyltransferase / precorrin-2 dehydrogenase / sirohydrochlorin ferrochelatase: Y013_01230.
Step 8: Sirohydrochlorin <=> Siroheme. Siroheme + 2 H+ <=> Fe2+ + Sirohydrochlorin (R02864, EC 4.99.1.4). Catalysed by uroporphyrin-III C-methyltransferase / precorrin-2 dehydrogenase / sirohydrochlorin ferrochelatase: Y013_01230.

Shikimate pathway, phosphoenolpyruvate + erythrose-4P => chorismate (module M00022, complete in this genome):
Step 1: Phosphoenolpyruvate + D-Erythrose 4-phosphate <=> 2-Dehydro-3-deoxy-D-arabino-heptonate 7-phosphate. Phosphoenolpyruvate + D-Erythrose 4-phosphate + H2O <=> 2-Dehydro-3-deoxy-D-arabino-heptonate 7-phosphate + Orthophosphate (R01826, EC 2.5.1.54). Catalysed by 3-deoxy-7-phosphoheptulonate synthase: Y013_05875, Y013_20315.
Step 2: 2-Dehydro-3-deoxy-D-arabino-heptonate 7-phosphate <=> 3-Dehydroquinate. 2-Dehydro-3-deoxy-D-arabino-heptonate 7-phosphate <=> 3-Dehydroquinate + Orthophosphate (R03083, EC 4.2.3.4). Catalysed by 3-dehydroquinate synthase: Y013_02335.
Step 3: 3-Dehydroquinate <=> 3-Dehydroshikimate. 3-Dehydroquinate <=> 3-Dehydroshikimate + H2O (R03084, EC 4.2.1.10). Catalysed by 3-dehydroquinate dehydratase I: Y013_11425; 3-dehydroquinate dehydratase II: Y013_09915, Y013_14035.
Step 4: 3-Dehydroshikimate <=> Shikimate. Shikimate + NADP+ <=> 3-Dehydroshikimate + NADPH + H+ (R02413, EC 1.1.1.25). Catalysed by shikimate dehydrogenase: Y013_24405.
Step 5: Shikimate <=> Shikimate 3-phosphate. ATP + Shikimate <=> ADP + Shikimate 3-phosphate (R02412, EC 2.7.1.71). Catalysed by shikimate kinase: Y013_02330.
Step 6: Shikimate 3-phosphate <=> 5-O-(1-Carboxyvinyl)-3-phosphoshikimate. Phosphoenolpyruvate + Shikimate 3-phosphate <=> Orthophosphate + 5-O-(1-Carboxyvinyl)-3-phosphoshikimate (R03460, EC 2.5.1.19). Catalysed by 3-phosphoshikimate 1-carboxyvinyltransferase: Y013_07520.
Step 7: 5-O-(1-Carboxyvinyl)-3-phosphoshikimate <=> Chorismate. 5-O-(1-Carboxyvinyl)-3-phosphoshikimate <=> Chorismate + Orthophosphate (R01714, EC 4.2.3.5). Catalysed by chorismate synthase: Y013_02325.

Threonine biosynthesis, aspartate => homoserine => threonine (module M00018, complete in this genome):
Step 1: L-Aspartate <=> 4-Phospho-L-aspartate. ATP + L-Aspartate <=> ADP + 4-Phospho-L-aspartate (R00480, EC 2.7.2.4). Catalysed by aspartate kinase: Y013_18340.
Step 2: 4-Phospho-L-aspartate <=> L-Aspartate 4-semialdehyde. L-Aspartate 4-semialdehyde + Orthophosphate + NADP+ <=> 4-Phospho-L-aspartate + NADPH + H+ (R02291, EC 1.2.1.11). Catalysed by aspartate-semialdehyde dehydrogenase: Y013_18345.
Step 3: L-Aspartate 4-semialdehyde <=> L-Homoserine. L-Homoserine + NAD+ <=> L-Aspartate 4-semialdehyde + NADH + H+ (R01773, EC 1.1.1.3). Catalysed by homoserine dehydrogenase: Y013_24535. Alternatively: L-Homoserine + NADP+ <=> L-Aspartate 4-semialdehyde + NADPH + H+ (R01775, EC 1.1.1.3). Catalysed by homoserine dehydrogenase: Y013_24535.
Step 4: L-Homoserine <=> O-Phospho-L-homoserine. ATP + L-Homoserine <=> ADP + O-Phospho-L-homoserine (R01771, EC 2.7.1.39). Catalysed by homoserine kinase: Y013_24545.
Step 5: O-Phospho-L-homoserine <=> L-Threonine. O-Phospho-L-homoserine + H2O <=> L-Threonine + Orthophosphate (R01466, EC 4.2.3.1). Catalysed by threonine synthase: Y013_24540.

Lycopene biosynthesis, geranylgeranyl-PP => lycopene (module M00097, complete in this genome):
Step 1: Geranylgeranyl diphosphate <=> Prephytoene diphosphate. 2 Geranylgeranyl diphosphate <=> Diphosphate + Prephytoene diphosphate (R02065, EC 2.5.1.32). Catalysed by 15-cis-phytoene synthase: Y013_05860, Y013_17055.
Step 2: Prephytoene diphosphate <=> 15-cis-Phytoene. Prephytoene diphosphate <=> Diphosphate + 15-cis-Phytoene (R04218, EC 2.5.1.32). Catalysed by 15-cis-phytoene synthase: Y013_05860, Y013_17055.
Step 3: 15-cis-Phytoene <=> 15,9'-dicis-Phytofluene. Reaction R09653. No gene is listed for this step.
Step 4: 15,9'-dicis-Phytofluene <=> 9,15,9'-tricis-zeta-Carotene. Reaction R09654. No gene is listed for this step.
Step 5: 9,15,9'-tricis-zeta-Carotene <=> 9,9'-dicis-zeta-Carotene. Reaction R09655. No gene is listed for this step.
Step 6: 9,9'-dicis-zeta-Carotene <=> 7,9,9'-tricis-Neurosporene. Reaction R09656. No gene is listed for this step.
Step 7: 7,9,9'-tricis-Neurosporene <=> 7,9,7',9'-tetracis-Lycopene. Reaction R09658. No gene is listed for this step.
Step 8: 7,9,7',9'-tetracis-Lycopene <=> Lycopene. Reaction R07512. No gene is listed for this step.
Step 9: From the product of step 2: 15-cis-Phytoene <=> all-trans-Phytofluene. 15-cis-Phytoene + Acceptor <=> all-trans-Phytofluene + Reduced acceptor (R09692, EC 1.3.99.28, 1.3.99.29, 1.3.99.31). Catalysed by phytoene desaturase: Y013_05850, Y013_17050.
Step 10: all-trans-Phytofluene <=> all-trans-zeta-Carotene. all-trans-Phytofluene + Acceptor <=> all-trans-zeta-Carotene + Reduced acceptor (R04787, EC 1.3.99.28, 1.3.99.29, 1.3.99.31). Catalysed by phytoene desaturase: Y013_05850, Y013_17050.
Step 11: all-trans-zeta-Carotene <=> all-trans-Neurosporene. all-trans-zeta-Carotene + Reduced acceptor + Oxygen <=> all-trans-Neurosporene + 2 H2O + Acceptor (R04798, EC 1.3.99.26, 1.3.99.28, 1.3.99.31). Catalysed by phytoene desaturase: Y013_05850, Y013_17050.
Step 12: all-trans-Neurosporene <=> Lycopene. all-trans-Neurosporene + Reduced acceptor + Oxygen <=> Lycopene + Acceptor + 2 H2O (R04800, EC 1.3.99.26, 1.3.99.31). Catalysed by phytoene desaturase: Y013_05850, Y013_17050.

Leucine biosynthesis, 2-oxoisovalerate => 2-oxoisocaproate (module M00432, complete in this genome):
Step 1: 3-Methyl-2-oxobutanoic acid + Acetyl-CoA <=> alpha-Isopropylmalate. alpha-Isopropylmalate + CoA <=> Acetyl-CoA + 3-Methyl-2-oxobutanoic acid + H2O (R01213, EC 2.3.3.13). Catalysed by 2-isopropylmalate synthase: Y013_13675, Y013_18330.
Step 2: alpha-Isopropylmalate <=> (2R,3S)-3-Isopropylmalate. alpha-Isopropylmalate <=> 2-Isopropylmaleate + H2O (R03968, EC 4.2.1.33). Catalysed by 3-isopropylmalate/(R)-2-methylmalate dehydratase large subunit: Y013_06665; 3-isopropylmalate/(R)-2-methylmalate dehydratase small subunit: Y013_06660. Then: (2R,3S)-3-Isopropylmalate <=> 2-Isopropylmaleate + H2O (R04001, EC 4.2.1.33). Catalysed by 3-isopropylmalate/(R)-2-methylmalate dehydratase large subunit: Y013_06665; 3-isopropylmalate/(R)-2-methylmalate dehydratase small subunit: Y013_06660.
Step 3: (2R,3S)-3-Isopropylmalate => 4-Methyl-2-oxopentanoate. (2R,3S)-3-Isopropylmalate + NAD+ <=> (2S)-2-Isopropyl-3-oxosuccinate + NADH + H+ (R04426, EC 1.1.1.85). Catalysed by 3-isopropylmalate dehydrogenase: Y013_05060, Y013_06710. Then: 4-Methyl-2-oxopentanoate + CO2 <=> (2S)-2-Isopropyl-3-oxosuccinate (R01652). Non-enzymatic.

dTDP-L-Rha biosynthesis, Glc-1P => dTDP-L-Rha (module M00793, complete in this genome):
Step 1: D-Glucose 1-phosphate <=> dTDP-glucose. dTTP + D-Glucose 1-phosphate <=> Diphosphate + dTDP-glucose (R02328, EC 2.7.7.24). Catalysed by glucose-1-phosphate thymidylyltransferase: Y013_10955, Y013_15075, Y013_17575.
Step 2: dTDP-glucose <=> dTDP-4-oxo-6-deoxy-D-glucose. dTDP-glucose <=> dTDP-4-oxo-6-deoxy-D-glucose + H2O (R06513, EC 4.2.1.46). Catalysed by dTDP-glucose 4,6-dehydratase: Y013_10960, Y013_15080, Y013_17580.
Step 3: dTDP-4-oxo-6-deoxy-D-glucose <=> dTDP-4-dehydro-beta-L-rhamnose (R06514, EC 5.1.3.13). Catalysed by dTDP-4-dehydrorhamnose 3,5-epimerase: Y013_10950, Y013_15070, Y013_17570.
Step 4: dTDP-4-dehydro-beta-L-rhamnose <=> dTDP-L-rhamnose. dTDP-L-rhamnose + NADP+ <=> dTDP-4-dehydro-beta-L-rhamnose + NADPH + H+ (R02777, EC 1.1.1.133). Catalysed by dTDP-4-dehydrorhamnose reductase: Y013_07685.

C10-C20 isoprenoid biosynthesis, bacteria (module M00364, complete in this genome):
Step 1: Dimethylallyl diphosphate + Isopentenyl diphosphate <=> Geranyl diphosphate. Dimethylallyl diphosphate + Isopentenyl diphosphate <=> Diphosphate + Geranyl diphosphate (R01658, EC 2.5.1.1). Catalysed by geranylgeranyl diphosphate synthase, type I: Y013_05845.
Step 2: Geranyl diphosphate + Isopentenyl diphosphate <=> trans,trans-Farnesyl diphosphate. Geranyl diphosphate + Isopentenyl diphosphate <=> Diphosphate + trans,trans-Farnesyl diphosphate (R02003, EC 2.5.1.10). Catalysed by geranylgeranyl diphosphate synthase, type I: Y013_05845.
Step 3: trans,trans-Farnesyl diphosphate + Isopentenyl diphosphate <=> Geranylgeranyl diphosphate. trans,trans-Farnesyl diphosphate + Isopentenyl diphosphate <=> Diphosphate + Geranylgeranyl diphosphate (R02061, EC 2.5.1.29). Catalysed by geranylgeranyl diphosphate synthase, type I: Y013_05845.

Cysteine biosynthesis, serine => cysteine (module M00021, complete in this genome):
Step 1: L-Serine <=> O-Acetyl-L-serine. L-Serine + Acetyl-CoA <=> O-Acetyl-L-serine + CoA (R00586, EC 2.3.1.30). Catalysed by serine O-acetyltransferase: Y013_11585.
Step 2: O-Acetyl-L-serine + Hydrogen sulfide <=> L-Cysteine. O-Acetyl-L-serine + Hydrogen sulfide <=> L-Cysteine + Acetate (R00897, EC 2.5.1.47). Catalysed by cysteine synthase: Y013_11590.

Heme biosynthesis, plants and bacteria, glutamate => heme (module M00121, partly present):
Step 1: L-Glutamate <=> L-Glutamyl-tRNA(Glu). tRNA(Glu) + L-Glutamate + ATP <=> L-Glutamyl-tRNA(Glu) + Diphosphate + AMP (R05578, EC 6.1.1.17). Catalysed by glutamyl-tRNA synthetase: Y013_06695, Y013_17985.
Step 2: L-Glutamyl-tRNA(Glu) <=> (S)-4-Amino-5-oxopentanoate. Reaction R04109 (Y013_09360), as in step 1 of module M00846.
Step 3: (S)-4-Amino-5-oxopentanoate <=> 5-Aminolevulinate. Reaction R02272 (Y013_09320), as in step 2 of module M00846.
Step 4: 5-Aminolevulinate <=> Porphobilinogen. Reaction R00036 (Y013_09345), as in step 3 of module M00846.
Step 5: Porphobilinogen <=> Hydroxymethylbilane. Reaction R00084 (Y013_09355), as in step 4 of module M00846.
Step 6: Hydroxymethylbilane <=> Uroporphyrinogen III. Reaction R03165 (Y013_07405, Y013_09350), as in step 5 of module M00846.
Step 7: Uroporphyrinogen III <=> Coproporphyrinogen III. Uroporphyrinogen III <=> Coproporphyrinogen III + 4 CO2 (R03197, EC 4.1.1.37). Catalysed by uroporphyrinogen decarboxylase: Y013_01945.
Step 8: Coproporphyrinogen III <=> Protoporphyrinogen IX. Reaction R03220 or R06895. No gene is listed for this step.
Step 9: Protoporphyrinogen IX <=> Protoporphyrin. Protoporphyrinogen IX + 3 Oxygen <=> Protoporphyrin + 3 Hydrogen peroxide (R03222, EC 1.3.3.4). Catalysed by protoporphyrinogen/coproporphyrinogen III oxidase: Y013_01950. Alternatively: Protoporphyrinogen IX + 3 Quinone <=> Protoporphyrin + 3 Hydroquinone (R09489, EC 1.3.5.3). Catalysed by menaquinone-dependent protoporphyrinogen oxidase: Y013_05150, Y013_20215.
Step 10: Protoporphyrin <=> Heme. Protoporphyrin + Fe2+ <=> Heme + 2 H+ (R00310, EC 4.98.1.1). Catalysed by protoporphyrin/coproporphyrin ferrochelatase: Y013_02760.

Riboflavin biosynthesis, plants and bacteria, GTP => riboflavin/FMN/FAD (module M00125, partly present):
Step 1: GTP <=> 2,5-Diamino-6-(5-phospho-D-ribosylamino)pyrimidin-4(3H)-one. GTP + 4 H2O <=> Formate + 2,5-Diamino-6-(5-phospho-D-ribosylamino)pyrimidin-4(3H)-one + 2 Orthophosphate (R00425, EC 3.5.4.25). Catalysed by 3,4-dihydroxy 2-butanone 4-phosphate synthase / GTP cyclohydrolase II: Y013_02505.
Step 2: 2,5-Diamino-6-(5-phospho-D-ribosylamino)pyrimidin-4(3H)-one <=> 5-Amino-6-(5'-phosphoribosylamino)uracil. 2,5-Diamino-6-(5-phospho-D-ribosylamino)pyrimidin-4(3H)-one + H2O <=> 5-Amino-6-(5'-phosphoribosylamino)uracil + Ammonia (R03459, EC 3.5.4.26). Catalysed by diaminohydroxyphosphoribosylaminopyrimidine deaminase / 5-amino-6-(5-phosphoribosylamino)uracil reductase: Y013_02495.
Step 3: 5-Amino-6-(5'-phosphoribosylamino)uracil <=> 5-Amino-6-(5'-phospho-D-ribitylamino)uracil. 5-Amino-6-(5'-phospho-D-ribitylamino)uracil + NADP+ <=> 5-Amino-6-(5'-phosphoribosylamino)uracil + NADPH + H+ (R03458, EC 1.1.1.193). Catalysed by diaminohydroxyphosphoribosylaminopyrimidine deaminase / 5-amino-6-(5-phosphoribosylamino)uracil reductase: Y013_02495.
Step 4: 5-Amino-6-(5'-phospho-D-ribitylamino)uracil <=> 5-Amino-6-(1-D-ribitylamino)uracil. Reaction R07280. No gene is listed for this step.
Step 5: New starting compound: D-Ribulose 5-phosphate <=> L-3,4-Dihydroxybutan-2-one 4-phosphate. D-Ribulose 5-phosphate <=> L-3,4-Dihydroxybutan-2-one 4-phosphate + Formate (R07281, EC 4.1.99.12). Catalysed by 3,4-dihydroxy 2-butanone 4-phosphate synthase / GTP cyclohydrolase II: Y013_02505.
Step 6: 5-Amino-6-(1-D-ribitylamino)uracil + L-3,4-Dihydroxybutan-2-one 4-phosphate <=> 6,7-Dimethyl-8-(D-ribityl)lumazine. 5-Amino-6-(1-D-ribitylamino)uracil + L-3,4-Dihydroxybutan-2-one 4-phosphate <=> 6,7-Dimethyl-8-(D-ribityl)lumazine + 2 H2O + Orthophosphate (R04457, EC 2.5.1.78). Catalysed by 6,7-dimethyl-8-ribityllumazine synthase: Y013_02510, Y013_04000.
Step 7: 6,7-Dimethyl-8-(D-ribityl)lumazine <=> Riboflavin. 2 6,7-Dimethyl-8-(D-ribityl)lumazine <=> Riboflavin + 5-Amino-6-(1-D-ribitylamino)uracil (R00066, EC 2.5.1.9). Catalysed by riboflavin synthase: Y013_02500.
Step 8: Riboflavin <=> FMN. ATP + Riboflavin <=> ADP + FMN (R00549, EC 2.7.1.26). Catalysed by riboflavin kinase / FMN adenylyltransferase: Y013_01340.
Step 9: FMN <=> FAD. ATP + FMN <=> Diphosphate + FAD (R00161, EC 2.7.7.2). Catalysed by riboflavin kinase / FMN adenylyltransferase: Y013_01340.

Menaquinone biosynthesis, chorismate (+ polyprenyl-PP) => menaquinol (module M00116, partly present):
Step 1: Chorismate <=> Isochorismate (R01717, EC 5.4.4.2). Catalysed by isochorismate synthase: Y013_11515, Y013_19765.
Step 2: Isochorismate <=> 2-Succinyl-5-enolpyruvyl-6-hydroxy-3-cyclohexene-1-carboxylate. Isochorismate + 2-Oxoglutarate <=> 2-Succinyl-5-enolpyruvyl-6-hydroxy-3-cyclohexene-1-carboxylate + CO2 (R08165, EC 2.2.1.9). Catalysed by 2-succinyl-5-enolpyruvyl-6-hydroxy-3-cyclohexene-1-carboxylate synthase: Y013_09175.
Step 3: 2-Succinyl-5-enolpyruvyl-6-hydroxy-3-cyclohexene-1-carboxylate <=> (1R,6R)-6-Hydroxy-2-succinylcyclohexa-2,4-diene-1-carboxylate. Reaction R08166. No gene is listed for this step.
Step 4: (1R,6R)-6-Hydroxy-2-succinylcyclohexa-2,4-diene-1-carboxylate <=> 2-Succinylbenzoate. 2-Succinylbenzoate + H2O <=> (1R,6R)-6-Hydroxy-2-succinylcyclohexa-2,4-diene-1-carboxylate (R04031, EC 4.2.1.113). Catalysed by o-succinylbenzoate synthase: Y013_09195.
Step 5: 2-Succinylbenzoate <=> 2-Succinylbenzoyl-CoA. ATP + 2-Succinylbenzoate + CoA <=> AMP + Diphosphate + 2-Succinylbenzoyl-CoA (R04030, EC 6.2.1.26). Catalysed by o-succinylbenzoate---CoA ligase: Y013_09240.
Step 6: 2-Succinylbenzoyl-CoA <=> 1,4-Dihydroxy-2-naphthoyl-CoA. 2-Succinylbenzoyl-CoA <=> 1,4-Dihydroxy-2-naphthoyl-CoA + H2O (R07263, EC 4.1.3.36). Catalysed by naphthoate synthase: Y013_09205.
Step 7: 1,4-Dihydroxy-2-naphthoyl-CoA <=> 1,4-Dihydroxy-2-naphthoate. 1,4-Dihydroxy-2-naphthoyl-CoA + H2O <=> 1,4-Dihydroxy-2-naphthoate + CoA (R07262, EC 3.1.2.28). Catalysed by 1,4-dihydroxy-2-naphthoyl-CoA hydrolase: Y013_04410, Y013_11080, Y013_15200.
Step 8: 1,4-Dihydroxy-2-naphthoate + all-trans-Polyprenyl diphosphate <=> Demethylmenaquinol. all-trans-Polyprenyl diphosphate + 1,4-Dihydroxy-2-naphthoate <=> Demethylmenaquinol + Diphosphate + CO2 (R10757, EC 2.5.1.74). Catalysed by 1,4-dihydroxy-2-naphthoate polyprenyltransferase: Y013_09245.
Step 9: Demethylmenaquinol <=> Menaquinol. Demethylmenaquinol + S-Adenosyl-L-methionine <=> Menaquinol + S-Adenosyl-L-homocysteine (R09736, EC 2.1.1.163). Catalysed by demethylmenaquinone methyltransferase / 2-methoxy-6-polyprenyl-1,4-benzoquinol methylase: Y013_09160.

Lysine biosynthesis, DAP aminotransferase pathway, aspartate => lysine (module M00527, partly present):
Step 1: L-Aspartate <=> 4-Phospho-L-aspartate. Reaction R00480 (Y013_18340), as in step 1 of module M00018.
Step 2: 4-Phospho-L-aspartate <=> L-Aspartate 4-semialdehyde. Reaction R02291 (Y013_18345), as in step 2 of module M00018.
Step 3: L-Aspartate 4-semialdehyde <=> (2S,4S)-4-Hydroxy-2,3,4,5-tetrahydrodipicolinate. L-Aspartate 4-semialdehyde + Pyruvate <=> (2S,4S)-4-Hydroxy-2,3,4,5-tetrahydrodipicolinate + H2O (R10147, EC 4.3.3.7). Catalysed by 4-hydroxy-tetrahydrodipicolinate synthase: Y013_01425.
Step 4: (2S,4S)-4-Hydroxy-2,3,4,5-tetrahydrodipicolinate <=> 2,3,4,5-Tetrahydrodipicolinate. 2,3,4,5-Tetrahydrodipicolinate + NAD+ + H2O <=> (2S,4S)-4-Hydroxy-2,3,4,5-tetrahydrodipicolinate + NADH + H+ (R04198, EC 1.17.1.8). Catalysed by 4-hydroxy-tetrahydrodipicolinate reductase: Y013_01395. Alternatively: 2,3,4,5-Tetrahydrodipicolinate + NADP+ + H2O <=> (2S,4S)-4-Hydroxy-2,3,4,5-tetrahydrodipicolinate + NADPH + H+ (R04199, EC 1.17.1.8). Catalysed by 4-hydroxy-tetrahydrodipicolinate reductase: Y013_01395.
Step 5: 2,3,4,5-Tetrahydrodipicolinate <=> LL-2,6-Diaminoheptanedioate. Reaction R07613. No gene is listed for this step.
Step 6: LL-2,6-Diaminoheptanedioate <=> meso-2,6-Diaminoheptanedioate (R02735, EC 5.1.1.7). Catalysed by diaminopimelate epimerase: Y013_01570.
Step 7: meso-2,6-Diaminoheptanedioate <=> L-Lysine. meso-2,6-Diaminoheptanedioate <=> L-Lysine + CO2 (R00451, EC 4.1.1.20). Catalysed by diaminopimelate decarboxylase: Y013_24530.

Tryptophan biosynthesis, chorismate => tryptophan (module M00023, partly present):
Step 1: Chorismate <=> Anthranilate. Chorismate + Ammonia <=> Anthranilate + Pyruvate + H2O (R00985, EC 4.1.3.27). Catalysed by anthranilate synthase component I: Y013_05340. Alternatively: Chorismate + L-Glutamine <=> Anthranilate + Pyruvate + L-Glutamate (R00986, EC 4.1.3.27). Catalysed by anthranilate synthase component I: Y013_05340.
Step 2: Anthranilate <=> N-(5-Phospho-D-ribosyl)anthranilate. N-(5-Phospho-D-ribosyl)anthranilate + Diphosphate <=> Anthranilate + 5-Phospho-alpha-D-ribose 1-diphosphate (R01073, EC 2.4.2.18). Catalysed by anthranilate phosphoribosyltransferase: Y013_05945.
Step 3: N-(5-Phospho-D-ribosyl)anthranilate <=> 1-(2-Carboxyphenylamino)-1-deoxy-D-ribulose 5-phosphate (R03509, EC 5.3.1.24). Catalysed by phosphoribosylanthranilate isomerase: Y013_15880; phosphoribosyl isomerase A: Y013_05380.
Step 4: 1-(2-Carboxyphenylamino)-1-deoxy-D-ribulose 5-phosphate <=> Indoleglycerol phosphate. 1-(2-Carboxyphenylamino)-1-deoxy-D-ribulose 5-phosphate <=> Indoleglycerol phosphate + CO2 + H2O (R03508, EC 4.1.1.48). Catalysed by indole-3-glycerol phosphate synthase: Y013_05330.
Step 5: Indoleglycerol phosphate <=> L-Tryptophan. L-Serine + Indoleglycerol phosphate <=> L-Tryptophan + D-Glyceraldehyde 3-phosphate + H2O (R02722, EC 4.2.1.20). Catalysed by tryptophan synthase alpha chain: Y013_05320; tryptophan synthase beta chain: Y013_05325; tryptophan synthase beta chain: Y013_23200.

Glyoxylate cycle (module M00012, partly present):
Step 1: Acetyl-CoA + Oxaloacetate <=> Citrate. Citrate + CoA <=> Acetyl-CoA + H2O + Oxaloacetate (R00351, EC 2.3.3.1). Catalysed by citrate synthase: Y013_20600, gltA (Y013_20640).
Step 2: Citrate <=> cis-Aconitate. Citrate <=> cis-Aconitate + H2O (R01325, EC 4.2.1.3). Catalysed by aconitate hydratase: Y013_02720, Y013_23605.
Step 3: cis-Aconitate <=> Isocitrate. Isocitrate <=> cis-Aconitate + H2O (R01900, EC 4.2.1.3). Catalysed by aconitate hydratase: Y013_02720, Y013_23605.
Step 4: Isocitrate <=> Glyoxylate. Isocitrate <=> Succinate + Glyoxylate (R00479, EC 4.1.3.1). Catalysed by isocitrate/methylisocitrate lyase: Y013_09760.
Step 5: Acetyl-CoA + Glyoxylate <=> (S)-Malate. (S)-Malate + CoA <=> Acetyl-CoA + H2O + Glyoxylate (R00472, EC 2.3.3.9). Catalysed by malate synthase: Y013_04480.
Step 6: (S)-Malate <=> Oxaloacetate. Reaction R00342. No gene is listed for this step.

Trehalose biosynthesis, D-glucose-1P => trehalose (module M00565, partly present):
Step 1: D-Glucose 1-phosphate <=> ADP-glucose. ATP + D-Glucose 1-phosphate <=> Diphosphate + ADP-glucose (R00948, EC 2.7.7.27). Catalysed by glucose-1-phosphate adenylyltransferase: Y013_22930.
Step 2: ADP-glucose <=> Amylose. Reaction R02421. No gene is listed for this step.
Step 3: Amylose <=> Starch (R02110, EC 2.4.1.18). Catalysed by 1,4-alpha-glucan branching enzyme: Y013_00095; 1,4-alpha-glucan branching enzyme: Y013_06885.
Step 4: Starch <=> Maltodextrin. Starch + n H2O <=> (n+1) Maltodextrin (R11261, EC 3.2.1.68). Catalysed by isoamylase: Y013_05600, Y013_06940.
Step 5: Maltodextrin <=> 1-alpha-D-[(1->4)-alpha-D-Glucosyl](n-1)-alpha-D-glucopyranoside (R01824, EC 5.4.99.15). Catalysed by (1->4)-alpha-D-glucan 1-alpha-D-glucosylmutase: Y013_05605.
Step 6: 1-alpha-D-[(1->4)-alpha-D-Glucosyl](n-1)-alpha-D-glucopyranoside <=> alpha,alpha-Trehalose. 1-alpha-D-[(1->4)-alpha-D-Glucosyl](n-1)-alpha-D-glucopyranoside + H2O <=> alpha,alpha-Trehalose + Maltodextrin (R11256, EC 3.2.1.141). Catalysed by maltooligosyltrehalose trehalohydrolase: Y013_05640.

Ornithine-ammonia cycle (module M00978, partly present):
Step 1: Ammonia <=> L-Glutamine. ATP + L-Glutamate + Ammonia <=> ADP + Orthophosphate + L-Glutamine (R00253, EC 6.3.1.2). Catalysed by glutamine synthetase: Y013_00695, Y013_06070, Y013_06095, Y013_25885, Y013_25890.
Step 2: L-Glutamine <=> Carbamoyl phosphate. 2 ATP + L-Glutamine + HCO3- + H2O <=> 2 ADP + Orthophosphate + L-Glutamate + Carbamoyl phosphate (R00575, EC 6.3.5.5). Catalysed by carbamoyl-phosphate synthase large subunit: Y013_02395; carbamoyl-phosphate synthase small subunit: Y013_02390.
